heterolactic fermentation in Collinsella aerofaciens ATCC 25986
Subsystem of Generated by homology with MetaCyc database (JunGeng/Microbiota-D3), a genome-scale metabolic model of Collinsella aerofaciens ATCC 25986. It holds 10 reactions and 12 genes.

1. L-lactate dehydrogenase (L-LACTATE-DEHYDROGENASE-RXN), EC 1.1.1.27
   (S)-lactate + NAD+ ⇌ NADH + H+ + pyruvate  (system)
   Genes: GXM19_RS00765 or GXM19_RS09065

2. glucokinase;alpha-D-glucopyranose 6-kinase;ATP:D-glucose 6-phosphotransferase;hexokinase (GLUCOKIN-RXN), EC 2.7.1.1, 2.7.1.2
   ATP + D-Glucose → ADP + D-glucose-6-phosphate + H+  (system)
   Genes: GXM19_RS00285 or GXM19_RS06710

3. phosphohexose isomerase;phosphoglucose isomerase;glucose-6-phosphate isomerase;Glucose-6-phosphate isomerase;glucose 6-phosphate isomerase (PGLUCISOM-RXN), EC 5.3.1.9
   D-glucose-6-phosphate ⇌ beta-D-fructofuranose 6-phosphate  (system)
   Genes: pgi

4. glyceraldehyde-3-phosphate dehydrogenase;NAD-dependent glyceraldehyde-3-phosphate dehydrogenase;NAD+-dependent glyceraldehyde-3-phosphate dehydrogenase;glyceraldehyde 3-phosphate dehydrogenase (GAPOXNPHOSPHN-RXN), EC 1.2.1.12
   D-glyceraldehyde 3-phosphate + NAD+ + phosphate ⇌ 3-phospho-D-glyceroyl-phosphate + NADH + H+  (system)
   Genes: gap

5. phosphoglycerate kinase;3-phosphoglycerate kinase (PHOSGLYPHOS-RXN), EC 2.7.2.3
   ATP + 3-phospho-D-glycerate ⇌ ADP + 3-phospho-D-glyceroyl-phosphate  (system)
   Genes: GXM19_RS00310

6. fructokinase;ATP:D-fructose 6-phosphotransferase;manno(fructo)kinase (FRUCTOKINASE-RXN), EC 2.7.1.4
   ATP + beta-D-fructofuranose → ADP + beta-D-fructofuranose 6-phosphate + H+  (system)
   Genes: GXM19_RS04070

7. enolase;phosphoglycerate enolase;phosphopyruvate hydratase (2PGADEHYDRAT-RXN), EC 4.2.1.11
   2-phospho-D-glycerate ⇌ phosphoenolpyruvate + H2O  (system)
   Genes: eno

8. pyruvate kinase (PEPDEPHOS-RXN), EC 2.7.1.40
   ADP + phosphoenolpyruvate + H+ → ATP + pyruvate  (system)
   Genes: pyk

9. ribulose-phosphate 3-epimerase;ribulose phosphate 3-epimerase;pentose-5-phosphate 3-epimerase (RIBULP3EPIM-RXN), EC 5.1.3.1
   D-ribulose 5-phosphate ⇌ D-xylulose 5-phosphate  (system)
   Genes: rpe

10. phosphate acetyltransferase;phosphotransacetylase (PHOSACETYLTRANS-RXN), EC 2.3.1.8
   acetyl-CoA + phosphate ⇌ acetyl phosphate + CoA  (system)
   Genes: pta

Genes: GXM19_RS00765, GXM19_RS09065, GXM19_RS00285, GXM19_RS06710, gap, GXM19_RS04070, eno, rpe, GXM19_RS00310, pta, pgi, pyk